Arginine and proline metabolism in an organism or community that the file does not name
Subsystem of M_xanthus_model_V5_5 (BondonMickael/M_xanthus-E_coli-Predation), a genome-scale metabolic model of an organism or community that the file does not name. It holds 28 reactions and 66 genes.
The model file names no subsystems; reactions are grouped by the subsystem or pathway that their identifiers have in BiGG, VMH, KEGG or MetaCyc, so a group may be only a fragment of its pathway.

1. trans-4-Hydroxy-L-proline 2-epimerase, EC 5.1.1.8
   trans-4-Hydroxy-L-proline ⇌ cis-4-Hydroxy-D-proline  (cytosol)
   Genes: MXAN_6199

2. cis-4-Hydroxy-D-proline:oxygen oxidoreductase (deaminating), EC 1.4.3.3
   cis-4-Hydroxy-D-proline + O2 → 1-Pyrroline-4-hydroxy-2-carboxylate + H2O2 + H+  (cytosol)
   Genes: MXAN_6200

3. 1-Pyrroline-4-hydroxy-2-carboxylate aminohydrolase (decyclizing), EC 3.5.4.22
   2,5-Dioxopentanoate + NH3 → 1-Pyrroline-4-hydroxy-2-carboxylate + H2O + H+  (cytosol)
   Genes: MXAN_6203

4. N2-Acetyl-L-ornithine:2-oxoglutarate aminotransferase, EC 2.6.1.11
   N-Acetylornithine + 2-Oxoglutarate ⇌ 2-Acetamido-5-oxopentanoate + L-Glutamate  (cytosol)
   Genes: MXAN_3014

5. N-acetyl-L-glutamate-5-semialdehyde:NADP+ 5-oxidoreductase (phosphrylating) [c], EC 1.2.1.38
   2-Acetamido-5-oxopentanoate + NADP + Phosphate ⇌ n-acetylglutamyl-phosphate + H+ + NADPH  (cytosol)
   Genes: MXAN_5110

6. ATP:L-glutamate 5-phosphotransferase, EC 2.7.2.11
   ATP + L-Glutamate → ADP + L-Glutamyl 5-phosphate  (cytosol)
   Genes: MXAN_1357

7. [L-glutamate-5-semialdehyde:NADP+ 5-oxidoreductase (phosphorylating)], EC 1.2.1.41
   L-Glutamyl 5-phosphate + H+ + NADPH ⇌ L-Glutamate5-semialdehyde + NADP + Phosphate  (cytosol)
   Genes: xx

8. L-Ornithine:2-oxo-acid aminotransferase, EC 2.6.1.13
   2-Oxoglutarate + Ornithine ⇌ L-Glutamate5-semialdehyde + L-Glutamate  (cytosol)
   Genes: MXAN_7377

9. L-Glutamate 5-semialdehyde:NAD+ oxidoreductase, EC 1.5.1.12, 1.2.1.88
   L-Glutamate5-semialdehyde + H2O + NAD → L-Glutamate + 2 H+ + NADH  (cytosol)
   Genes: MXAN_5891 or MXAN_5891

10. Acetyl-CoA:L-glutamate N-acetyltransferase, EC 2.3.1.1
   Acetyl-CoA + L-Glutamate → N-Acetyl-L-glutamate + CoA + H+  (cytosol)
   Genes: MXAN_3222 and MXAN_4010 and MXAN_4576 and MXAN_5465 and MXAN_1686 and MXAN_1062 and MXAN_5851 and MXAN_1633 and MXAN_2367 and MXAN_6984 and MXAN_3661 and MXAN_3054 and MXAN_4161 and MXAN_6704 and MXAN_6182 and MXAN_2615 and MXAN_3980 and MXAN_1523 and MXAN_2839 and MXAN_5385 and MXAN_0262 and MXAN_5917 and MXAN_4594 and MXAN_1390 and MXAN_1237 and MXAN_1079 and MXAN_4566 and MXAN_6424 and MXAN_0517 and MXAN_4417 and MXAN_5306 and MXAN_3439 and MXAN_0112 and MXAN_0328 and MXAN_1748 and MXAN_2329

11. ATP:N-acetyl-L-glutamate 5-phosphotransferase, EC 2.7.2.8
   N-Acetyl-L-glutamate + ATP → n-acetylglutamyl-phosphate + ADP  (cytosol)
   Genes: MXAN_5105 or MXAN_5105

12. L-glutamate 5-semialdehyde dehydratase (spontaneous)
   L-Glutamate5-semialdehyde → 1-Pyrroline-5-carboxylate + H2O + H+  (cytosol)

13. Proline dehydrogenase, EC 1.5.99.8
   FAD + L-Proline ⇌ 1-Pyrroline-5-carboxylate + FADH2  (cytosol)
   Genes: MXAN_7405

14. 4-Guanidinobutanamide amidohydrolase, EC 3.5.1.4
   4-Guanidinobutanamide + H2O → 4-Guanidinobutanoate + NH3  (cytosol)
   Genes: MXAN_2064

15. carbamoyl-phosphate:N2-acetyl-L-ornithine carbamoyltransferase, EC 2.1.3.9
   N-Acetylornithine + Carbamoylphosphate → N-Acetyl-L-citrulline + H+ + Phosphate  (cytosol)
   Genes: MXAN_5104

16. N-acetyl-L-citrulline amidohydrolase, EC 3.5.1.16
   N-Acetyl-L-citrulline + H2O ⇌ Acetate + Citrulline  (cytosol)
   Genes: (MXAN_0255 and MXAN_1012) or MXAN_5106

17. N2-Acetyl-L-ornithine amidohydrolase, EC 3.5.1.16, 3.5.1.14
   N-Acetylornithine + H2O ⇌ Acetate + Ornithine  (cytosol)
   Genes: (MXAN_0255 and MXAN_1012) or MXAN_5106

18. L-ornithine ammonia-lyase (cyclizing; L-proline-forming) [c], EC 4.3.1.12
   Ornithine → NH3 + L-Proline  (cytosol)
   Genes: MXAN_7463 and MXAN_7058

19. Carbamoyl-phosphate:L-ornithine carbamoyltransferase, EC 2.1.3.3
   Carbamoylphosphate + Ornithine → Citrulline + H+ + Phosphate  (cytosol)
   Genes: MXAN_5104

20. L-ornithine carboxy-lyase (putrescine-forming), EC 4.1.1.17
   H+ + Ornithine → CO2 + Putrescine  (cytosol)

21. L-Arginine amidinohydrolase, EC 3.5.3.1
   Ornithine + Urea ⇌ L-Arginine + H2O  (cytosol)
   Genes: xx

22. L-Arginine iminohydrolase, EC 3.5.3.6
   L-Arginine + H2O → Citrulline + NH3  (cytosol)
   Genes: MXAN_4401

23. L-arginine carboxy-lyase (agmatine-forming) [c], EC 4.1.1.19
   L-Arginine + H+ → Agmatine + CO2  (cytosol)
   Genes: MXAN_2742 or MXAN_2742

24. Agmatine amidinohydrolase, EC 3.5.3.11
   Agmatine + H2O → Putrescine + Urea  (cytosol)
   Genes: MXAN_4431

25. succinyl-CoA:L-arginine N2-succinyltransferase, EC 2.3.1.109
   L-Arginine + Succinyl-CoA → CoA + H+ + N2-Succinyl-L-arginine  (cytosol)
   Genes: MXAN_6454

26. N2-succinyl-L-arginine iminohydrolase (decarboxylating), EC 3.5.3.23, 2.6.1.69
   2 H2O + 2 H+ + N2-Succinyl-L-arginine → CO2 + 2 NH3 + N2-Succinyl-L-ornithine  (cytosol)
   Genes: MXAN_1056

27. 4-Aminobutyraldehyde:NAD+ oxidoreductase, EC 1.2.1.3
   4-Aminobutanal + H2O + NADP ⇌ GABA + 2 H+ + NADPH  (cytosol)
   Genes: MXAN_0625 and MXAN_6986 and MXAN_2841 and MXAN_7391 and MXAN_5040 and MXAN_0626 and MXAN_2844

28. 4-aminobutanal:NAD+ 1-oxidoreductase, EC 1.2.1.19, 1.2.1.-, 1.2.1.3
   4-Aminobutanal + H2O + NAD → GABA + 2 H+ + NADH  (cytosol)
   Genes: MXAN_0625 and MXAN_6986 and MXAN_2841 and MXAN_7391 and MXAN_5040 and MXAN_0626 and MXAN_2844

Genes: MXAN_6199, MXAN_1357, MXAN_3222, MXAN_4010, MXAN_4576, MXAN_5465, MXAN_1686, MXAN_1062, MXAN_5851, MXAN_1633, MXAN_2367, MXAN_6984, MXAN_3661, MXAN_3054, MXAN_4161, MXAN_6704, MXAN_6182, MXAN_2615, MXAN_3980, MXAN_1523, MXAN_2839, MXAN_5385, MXAN_0262, MXAN_5917, MXAN_4594, MXAN_1390, MXAN_1237, MXAN_1079, MXAN_4566, MXAN_6424, MXAN_0517, MXAN_4417, MXAN_5306, MXAN_3439, MXAN_0112, MXAN_0328, MXAN_1748, MXAN_2329, MXAN_6203, MXAN_4401, MXAN_7463, MXAN_7058, MXAN_7405, MXAN_3014, MXAN_2064, MXAN_2742, MXAN_6454, MXAN_5105, MXAN_5104, MXAN_0255, MXAN_1012, MXAN_5106, MXAN_6200, MXAN_4431, MXAN_0625, MXAN_6986, MXAN_2841, MXAN_7391, MXAN_5040, MXAN_0626, MXAN_2844, MXAN_1056, MXAN_7377, MXAN_5110, MXAN_5891, xx